Purine metabolism in an organism or community that the file does not name
Subsystem of SRR9222212.asm1 (Gibbons-Lab/2021_microbiome_course_data), a genome-scale metabolic model of an organism or community that the file does not name. It holds 10 reactions and 5 genes.
The model file names no subsystems; reactions are grouped by the subsystem or pathway that their identifiers have in BiGG, VMH, KEGG or MetaCyc, so a group may be only a fragment of its pathway.

- DGDP + H+ + Phosphoenolpyruvate → DGTP + Pyruvate in the cytosol. DGTP:pyruvate 2-O-phosphotransferase, cytosol (EC 2.7.1.40), encoded by k141_208_19. Rhea 30791, 30792; KEGG R01858; MetaNetX MNXR95613.
- ATP + Reduced FMN → DATP + FMN C17H19N4O9P + H2O in the cytosol. ANTDR, encoded by k141_221_5.
- ADP + ATP + 4 H+ → P1,P3-Bis(5-adenosyl) triphosphate + Diphosphate in the cytosol. AP3S, encoded by k141_78_18.
- H2O + P1,P3-Bis(5-adenosyl) triphosphate → ADP + AMP + 5 H+ in the cytosol. TPHAP, no gene assigned.
- ATP + Deoxyguanosine → ADP + DGMP + H+ in the cytosol. Deoxyguanosine kinase (EC 2.7.1.113, 2.7.1.145, 2.7.1.74), encoded by k141_147_5. Rhea 19201, 19202; KEGG R01967; MetaNetX MNXR97323.
- ATP + GTP + 6 H+ → AMP + PppGpp in the cytosol. GDPDPKE, encoded by k141_54_14.
- H2O + PppGpp → GTP + 7 H+ + Diphosphate in the cytosol. PPGPPDPE, encoded by k141_54_14.
- 2-Deoxy-D-ribose 1-phosphate + 2 H+ ⇌ 2-deoxy-alpha-D-ribose 1-phosphate in the cytosol. R1PI, no gene assigned.
- Reduced FMN + GTP → DGTP + FMN C17H19N4O9P + H2O in the cytosol. RNTR2_2, encoded by k141_221_5.
- DADP + H+ + Phosphoenolpyruvate → DATP + Pyruvate in the cytosol. DATP:pyruvate O2-phosphotransferase Purine metabolism EC:2.7.1.40, encoded by k141_208_19. Rhea 30727, 30728; KEGG R01138; MetaNetX MNXR97145.

Genes: k141_208_19, k141_221_5, k141_78_18, k141_147_5, k141_54_14